Reactions with no subsystem in Arthrobacter phenanthrenivorans (strain DSM 18606 / JCM 16027 / LMG 23796 / Sphe3) (part 6 of 6)
Subsystem of Path2Models BMID000000141893, a genome-scale metabolic model of Arthrobacter phenanthrenivorans (strain DSM 18606 / JCM 16027 / LMG 23796 / Sphe3). It holds 836 reactions and 617 genes.

reaction | equation | compartment | EC | gene rule | PMID
MNXR62726_i | diphosphate(3-) + AMP + eicosapentaenoyl-CoA <-> CoA + all-cis-5,8,11,14,17-icosapentaenoate + ATP | intracellular | 6.2.1.3 | MetaCyc_GJHZ_3973_MONOMER or MetaCyc_GJHZ_72_MONOMER or MetaCyc_GJHZ_1600_MONOMER or MetaCyc_GJHZ_1823_MONOMER or MetaCyc_GJHZ_2886_MONOMER or MetaCyc_GJHZ_3160_MONOMER or MetaCyc_GJHZ_3199_MONOMER | -
MNXR63945_i | H(+) + diphosphate(3-) + GTP <-> H(+) + guanosine 3'-diphosphate 5'-triphosphate + H2O | intracellular | 3.1.7.2 | MetaCyc_GJHZ_2026_MONOMER | -
MNXR62670_i | 2 H(+) + 3-oxocholest-4-en-26-oate + CoA + ATP <-> diphosphate(3-) + AMP + 3-oxocholest-4-en-26-oyl-CoA | intracellular | 6.2.1.3 | MetaCyc_GJHZ_3973_MONOMER or MetaCyc_GJHZ_72_MONOMER or MetaCyc_GJHZ_1600_MONOMER or MetaCyc_GJHZ_1823_MONOMER or MetaCyc_GJHZ_2886_MONOMER or MetaCyc_GJHZ_3160_MONOMER or MetaCyc_GJHZ_3199_MONOMER | -
GTP:GTP guanylyltransferase | 2 diphosphate(3-) + c-di-GMP(2-) <-> 2 GTP | intracellular | 2.7.7.65 | MetaCyc_GJHZ_246_MONOMER | -
MNXR55347_i | diphosphate(3-) + AMP + α-linolenoyl-CoA <-> CoA + ATP + alpha-linolenate | intracellular | 6.2.1.3 | MetaCyc_GJHZ_3973_MONOMER or MetaCyc_GJHZ_72_MONOMER or MetaCyc_GJHZ_1600_MONOMER or MetaCyc_GJHZ_1823_MONOMER or MetaCyc_GJHZ_2886_MONOMER or MetaCyc_GJHZ_3160_MONOMER or MetaCyc_GJHZ_3199_MONOMER | -
diphosphate phosphohydrolase | H(+) + 2 phosphate <-> diphosphate(3-) + H2O | intracellular | 3.6.1.1 | MetaCyc_GJHZ_283_MONOMER | -
MNXR22341_i | diphosphate(3-) + AMP + 3-[(3aS,4S,7aS)-7a-methyl-1,5-dioxo-octahydro-1H-inden-4-yl]propanoyl-CoA <-> CoA + ATP + 9,17-dioxo-1,2,3,4,10,19-hexanorandrostan-5-oate | intracellular | 6.2.1.3 | MetaCyc_GJHZ_3973_MONOMER or MetaCyc_GJHZ_72_MONOMER or MetaCyc_GJHZ_1600_MONOMER or MetaCyc_GJHZ_1823_MONOMER or MetaCyc_GJHZ_2886_MONOMER or MetaCyc_GJHZ_3160_MONOMER or MetaCyc_GJHZ_3199_MONOMER | -
MNXR37108_i | a tetrahydrofolate-glutamate + ATP + L-glutamate <-> a tetrahydrofolate-glutamate + ADP + phosphate | intracellular | 6.3.2.17 | MetaCyc_GJHZ_2265_MONOMER | -
MNXR37072_i | H2O + cystine zwitterion <-> NH4(+) + pyruvate + 3-disulfanyl-L-alanine zwitterion | intracellular | 4.4.1.- | MetaCyc_GJHZ_2882_MONOMER | -
RXN-14033 | alpha-aminobutyric acid + H2O <-> 2-oxobutanoate + NH4(+) + 2 H(+) | intracellular | - | MetaCyc_GJHZ_2882_MONOMER | -
R03758 | 2 H(+) + L-2-amino-3-oxobutanoate <-> ammonioacetone + CO(2) | intracellular | 1.1.1.103 | - | -
MNXR63219_i | H(+) + a 2(R)-hydroperoxy fatty acid <-> CO(2) + H2O + fatty aldehyde | intracellular | - | - | -
MNXR62031_i | H(+) + (S)-methylmalonyl-CoA <-> CO(2) + propanoyl-CoA | intracellular | 4.1.1.41 | MetaCyc_GJHZ_1374_MONOMER | -
MNXR62028_i | CoA + 2-methylacetoacetyl-CoA(4-) <-> acetyl-CoA(4-) + propanoyl-CoA | intracellular | 2.3.1.9 | MetaCyc_GJHZ_539_MONOMER or MetaCyc_GJHZ_1625_MONOMER or MetaCyc_GJHZ_1824_MONOMER or MetaCyc_GJHZ_3868_MONOMER or MetaCyc_GJHZ_2823_MONOMER or MetaCyc_GJHZ_3182_MONOMER | -
MNXR63862_i | H(+) + (R)-methylmalonyl-CoA <-> CO(2) + propanoyl-CoA | intracellular | 4.1.1.41 | MetaCyc_GJHZ_1374_MONOMER | -
MNXR61851_i | CoA + acetoacetyl-CoA <-> 2 acetyl-CoA(4-) | intracellular | 2.3.1.9 | MetaCyc_GJHZ_539_MONOMER or MetaCyc_GJHZ_1625_MONOMER or MetaCyc_GJHZ_1824_MONOMER or MetaCyc_GJHZ_3868_MONOMER or MetaCyc_GJHZ_2823_MONOMER or MetaCyc_GJHZ_3182_MONOMER | -
MNXR63875_i | a biotinylated [BCCP dimer] + malonyl-CoA <-> a carboxylated-biotinylated [BCCP dimer] + acetyl-CoA(4-) | intracellular | 6.4.1.2 | - | -
MNXR22325_i | CoA + 3,22-dioxochol-4-en-24-oyl-CoA <-> acetyl-CoA(4-) + 3-oxo-23,24-bisnorchol-4-en-22-oyl-CoA | intracellular | 2.3.1.16 | MetaCyc_GJHZ_1861_MONOMER | -
MNXR63113_i | CoA + 3-oxodecanoyl-CoA <-> acetyl-CoA(4-) + octanoyl-CoA(4-) | intracellular | 2.3.1.16 | - | -
MNXR21332_i | CoA + 4-hydroxybenzoyl-acetyl-CoA <-> acetyl-CoA(4-) + 4-hydroxybenzoyl-CoA(4-) | intracellular | 2.3.1.16 | MetaCyc_GJHZ_1861_MONOMER | -
MNXR63000_i | H(+) + CoA + H2O + N-acetylglutaminylglutamine <-> acetyl-CoA(4-) + 2 L-glutamine zwitterion | intracellular | - | - | -
MNXR36807_i | 1-ammonio-1-deoxy-scyllo-inositol + 2-oxoglutaramate <-> L-glutamine zwitterion + 2D-2,3,5/4,6-pentahydroxycyclohexanone | intracellular | 2.6.1.50 | - | -
MNXR56795_i | H(+) + 3D-3,5/4-trihydroxycyclohexane-1,2-dione + H2O <-> 2D-2,3,5/4,6-pentahydroxycyclohexanone | intracellular | 4.2.1.44 | MetaCyc_GJHZ_860_MONOMER | -
MNXR63001_i | L-glutamate + N-acetylglutaminylglutamine amide <-> L-glutamine zwitterion + N-acetylglutaminylglutamine | intracellular | - | MetaCyc_GJHZ_2036_MONOMER or MetaCyc_GJHZ_2969_MONOMER | -
MNXR62024_i | H(+) + isobutyryl-CoA + FAD <-> H(+) + FADH2 + methylacrylyl-CoA | intracellular | 1.3.8.- | MetaCyc_GJHZ_1375_MONOMER | -
MNXR62029_i | H2O + methylacrylyl-CoA <-> 3-hydroxy-2-methylpropanoyl-CoA(4-) | intracellular | 4.2.1.17 | MetaCyc_GJHZ_523_MONOMER or MetaCyc_GJHZ_3445_MONOMER or MetaCyc_GJHZ_525_MONOMER or MetaCyc_GJHZ_3073_MONOMER or MetaCyc_GJHZ_3181_MONOMER | -
3-Hydroxy-2-methylpropanoyl-CoA hydrolase | H(+) + CoA + 3-hydroxy-2-isobutyrate <-> 3-hydroxy-2-methylpropanoyl-CoA(4-) + H2O | intracellular | 3.1.2.4 | MetaCyc_GJHZ_523_MONOMER | -
MNXR61606_i | 2-oxoglutarate + aromatic amino acid <-> L-glutamate + an aromatic oxo-acid | intracellular | 2.6.1.57 | MetaCyc_GJHZ_3890_MONOMER | -
MNXR37110_i | ATP + an N10-formyl-tetrahydrofolate + L-glutamate <-> ADP + an N10-formyl-tetrahydrofolate + phosphate | intracellular | 6.3.2.17 | MetaCyc_GJHZ_2265_MONOMER | -
MNXR22733_i | 5,10-methenyl-tetrahydropteroyl-[γ-Glu](n) + H2O <-> an N10-formyl-tetrahydrofolate | intracellular | 3.5.4.9 | MetaCyc_GJHZ_1742_MONOMER | -
MNXR37935_i | a 5,10-methylene-tetrahydrofolate + ATP + L-glutamate <-> a 5,10-methylene-tetrahydrofolate + ADP + phosphate | intracellular | 6.3.2.17 | MetaCyc_GJHZ_2265_MONOMER | -
MNXR64196_i | H2O + (S)-2,3,4,5-tetrahydrodipicolinate(2-) + succinyl-CoA <-> CoA + L-2-succinylamino-6-oxoheptanedioate(3-) | intracellular | 2.3.1.117 | MetaCyc_GJHZ_2660_MONOMER | -
MNXR22800_i | 2 a biotinylated [BCCP monomer] <-> a biotinylated [BCCP dimer] | intracellular | - | - | -
MNXR64155_i | acetoacetate + succinyl-CoA <-> succinate(2-) + acetoacetyl-CoA | intracellular | 2.8.3.5 | MetaCyc_GJHZ_541_MONOMER or MetaCyc_GJHZ_1376_MONOMER | -
MNXR20884_i | H(+) + 2-oxo-2H-pyran-4,6-dicarboxylate + Cl(-) <-> 6-chloro-2-hydroxy-4-carboxymuconate-6-semialdehyde | intracellular | - | - | -
MNXR22505_i | L-canavanine + fumarate(2-) <-> canavaninosuccinate | intracellular | 4.3.2.1 | MetaCyc_GJHZ_1477_MONOMER | -
MNXR22911_i | H2O + a trans-2-enoyl-CoA <-> a (3R)-3-hydroxyacyl-CoA | intracellular | 4.2.1.119 | MetaCyc_GJHZ_523_MONOMER or MetaCyc_GJHZ_3445_MONOMER | -
MNXR22956_i | a cis-2-enoyl-CoA + H2O <-> a (3R)-3-hydroxyacyl-CoA | intracellular | 4.2.1.17 | MetaCyc_GJHZ_523_MONOMER or MetaCyc_GJHZ_3445_MONOMER or MetaCyc_GJHZ_525_MONOMER or MetaCyc_GJHZ_3073_MONOMER or MetaCyc_GJHZ_3181_MONOMER | -
MNXR20332_i | a cis-3-enoyl-CoA <-> a trans-2-enoyl-CoA | intracellular | 5.3.3.8 | MetaCyc_GJHZ_1624_MONOMER | -
R09093 | (6R)-5,10-methylenetetrahydrofolate + H2O <-> formaldehyde + (6S)-5,6,7,8-tetrahydrofolate | intracellular | - | - | -
MNXR62026_i | (6S)-5,6,7,8-tetrahydrofolate + N-formylmethionyl-tRNA(fMet) <-> 10-formyltetrahydrofolate(2-) + L-methionyl-tRNA(fMet) | intracellular | 2.1.2.9 | MetaCyc_GJHZ_1647_MONOMER | -
MNXR32575_i | H2O + uroporphyrinogen III(8-) <-> hydroxymethylbilane | intracellular | 4.2.1.75 | MetaCyc_GJHZ_1258_MONOMER or MetaCyc_GJHZ_2621_MONOMER | -
MNXR23192_i | H(+) + HSO(3)(-) <-> HSO(3)(-) | intracellular | - | - | -
3-isopropylmalate dehydratase | (2S)-2-isopropylmalate(2-) <-> (2R,3S)-3-isopropylmalate(2-) | intracellular | 4.2.1.33 | Asphe3_23830 or Asphe3_23820 or MetaCyc_GJHZ_2375_MONOMER or MetaCyc_GJHZ_2376_MONOMER | -
MNXR23452_i | 2 H(+) + bacteriochlorophyllide a <-> 2-desacetyl-2-hydroxyethyl bacteriochlorophyllide a, | intracellular | - | MetaCyc_GJHZ_1025_MONOMER or MetaCyc_GJHZ_1717_MONOMER | -
MNXR20475_i | H(+) + a kanamycin-3-phosphate + ADP <-> kanamycins + ATP | intracellular | 2.7.1.95 | MetaCyc_GJHZ_2610_MONOMER | -
MNXR61929_i | cyclobutadipyrimidine <-> DNA-Adjacent-Pyrimidines | intracellular | 4.1.99.3 | MetaCyc_GJHZ_2600_MONOMER | -
ATP:protein phosphotransferase | ATP + protein polypeptide chain <-> a phosphoprotein + ADP | intracellular | 2.7.1.13, 2.7.11.1, 2.7.11.10, 2.7.11.11, 2.7.11.12, 2.7.11.13, 2.7.11.17, 2.7.11.21, 2.7.11.22, 2.7.11.24, 2.7.11.25, 2.7.11.30, 2.7.11.8, 2.7.11.9, 2.7.12.1, 2.7.12.2 | MetaCyc_GJHZ_23_MONOMER or MetaCyc_GJHZ_24_MONOMER or MetaCyc_GJHZ_1132_MONOMER or MetaCyc_GJHZ_1299_MONOMER or MetaCyc_GJHZ_1533_MONOMER or MetaCyc_GJHZ_1579_MONOMER or MetaCyc_GJHZ_2052_MONOMER or MetaCyc_GJHZ_2981_MONOMER or MetaCyc_GJHZ_3847_MONOMER | -
D-5-monosubstituted-hydantoin racemase | a D-5-monosubstituted hydantoin <-> an L-5-monosubstituted hydantoin | intracellular | 5.1.99.5 | MetaCyc_GJHZ_3324_MONOMER | -
MNXR63743_i | L-5-benzyl-hydantoin <-> D-5-benzyl-hydantoin | intracellular | - | MetaCyc_GJHZ_3324_MONOMER | -
RXN-14029 | a purine 2'-deoxyribonucleoside: + phosphate <-> purine nucleobase + 2-deoxy-alpha-D-ribose 1-phosphate(2-) | intracellular | - | MetaCyc_GJHZ_1263_MONOMER | -
MNXR37237_i | purine ribonucleoside + phosphate <-> alpha-D-ribose 1-phosphate(2-) + purine nucleobase | intracellular | 2.4.2.1 | MetaCyc_GJHZ_1263_MONOMER | -
MNXR37677_i | purine ribonucleoside + arsenate(2-) <-> ribose-1-arsenate + purine nucleobase | intracellular | 2.4.2.1 | MetaCyc_GJHZ_1263_MONOMER | -
MNXR62032_i | (S)-methylmalonyl-CoA <-> (R)-methylmalonyl-CoA | intracellular | 5.1.99.1 | MetaCyc_GJHZ_1829_MONOMER | -
MNXR20485_i | H2O + 2-dehydro-3-deoxy-L-fuconate <-> L-Fuconate | intracellular | 4.2.1.68 | MetaCyc_GJHZ_124_MONOMER | -
MNXR63919_i | 3-trans,5-cis-tetradecadienoyl-CoA <-> 2-trans,5-cis-tetradecadienoyl-CoA | intracellular | - | - | -
MNXR24269_i | H2O + 2-trans,5-cis-tetradecadienoyl-CoA <-> 3-hydroxy-5-cis-tetradecenoyl-CoA | intracellular | - | MetaCyc_GJHZ_523_MONOMER or MetaCyc_GJHZ_3445_MONOMER | -
MNXR22021_i | H2O + salicyl-6-hydroxy-2-cyclohexene-on-oyl <-> H(+) + salicyl alcohol + 6-hydroxy-2-cyclohexen-one-carboxylate | intracellular | 3.1.1.1 | MetaCyc_GJHZ_282_MONOMER or MetaCyc_GJHZ_2225_MONOMER or MetaCyc_GJHZ_3797_MONOMER | -
MNXR22022_i | H2O + benzyl-6-hydroxy-2-cyclohexene-on-oyl <-> H(+) + benzyl alcohol + 6-hydroxy-2-cyclohexen-one-carboxylate | intracellular | 3.1.1.1 | MetaCyc_GJHZ_282_MONOMER or MetaCyc_GJHZ_2225_MONOMER or MetaCyc_GJHZ_3797_MONOMER | -
2-O-(6-phospho-alpha-D-mannosyl)-D-glycerate 6-phosphomannohydrolase | H2O + 2-O-(6-phospho-alpha-D-mannosyl)-D-glycerate <-> D-glycerate + D-mannopyranose 6-phosphate(2-) | intracellular | 3.2.1.170 | MetaCyc_GJHZ_836_MONOMER | -
MNXR24139_i | an AP(apurinic or apyrimidinic) site created by glycosylic bond cleavage <-> a damaged DNA (purine or pyrimidine) | intracellular | 3.2.2.23 | MetaCyc_GJHZ_657_MONOMER or MetaCyc_GJHZ_2277_MONOMER or MetaCyc_GJHZ_1518_MONOMER or MetaCyc_GJHZ_2359_MONOMER | -
MNXR49662_i | cellodextrin <-> cellulose + H2O | intracellular | 3.2.1.4 | MetaCyc_GJHZ_3153_MONOMER | -
D-glycero-beta-D-manno-heptose-7-phosphate aldose-ketose-isomerase | sedoheptulose 7-phosphate(2-) <-> D-glycero-D-manno-heptose 7-phosphate | intracellular | 5.3.1.28 | MetaCyc_GJHZ_464_MONOMER | -
MNXR62222_i | H(+) + Cob(II)alamin + N-acetyl-phophinothricin tripeptide <-> N-acetyl-demethylphophinothricin tripeptide + methylcobalamin | intracellular | - | - | -
MNXR20028_i | a 3'-terminal unsaturated sugar + a 5'-phosphopolynucleotide <-> a DNA containing abasic site | intracellular | 4.2.99.18 | MetaCyc_GJHZ_3288_MONOMER | -
MNXR24324_i | AMP + RNase II substrate with no poly-A tail <-> RNase II poly-A substrate mRNA | intracellular | 3.1.13.1 | MetaCyc_GJHZ_1155_MONOMER | -
MNXR21052_i | H2O + 1-carboxylatovinyl carboxylatophosphonate(3-) <-> 2-phosphono-formylglycerate | intracellular | - | MetaCyc_GJHZ_1176_MONOMER | -
MNXR24138_i | a DNA containing a apyrimidinic site <-> a damaged DNA pyrimidine | intracellular | 4.2.99.18 | MetaCyc_GJHZ_3288_MONOMER | -
MNXR19655_i | DNA combined with exogenous DNA to form a recombinational junction <-> resolution of recombinational junction formation of two intact strands | intracellular | 3.1.22.4 | MetaCyc_GJHZ_2032_MONOMER | -
MNXR20038_i | a protein with correct disulfide bonds <-> a protein with incorrect disulfide bonds | intracellular | 5.3.4.1 | MetaCyc_GJHZ_4095_MONOMER or MetaCyc_GJHZ_503_MONOMER or MetaCyc_GJHZ_787_MONOMER | -
MNXR24435_i | trehalose-cis-keto-mono-mycolate + phosphate <-> 6-O-cis-keto-mycolyl-trehalose-6-phosphate + H2O | intracellular | 3.1.3.12 | MetaCyc_GJHZ_785_MONOMER | -
MNXR23827_i | CDP-D-glucose(2-) <-> CDP-N-methyl-L-glucosamine | intracellular | - | - | -
MNXR63753_i | H(+) + CDP + dihydrostreptomycin 6-phosphate(1+) <-> CDP-N-methyl-L-glucosamine + O-(1->4)-alpha-L-dihydrostreptosylstreptidine 6-phosphate zwitterion | intracellular | - | - | -
MNXR24432_i | alpha,alpha'-trehalose 6-mycolate + phosphate <-> 6-O-mycolyl-trehalose-6-phosphate + H2O | intracellular | 3.1.3.12 | MetaCyc_GJHZ_785_MONOMER | -
MNXR19809_i | a (1->5)-α-L-arabinan oligosaccharide <-> an L-arabinan + H2O | intracellular | 3.2.1.99 | - | -
MNXR23829_i | 2 H(+) + streptomycin 6-phosphate(1+) <-> dihydrostreptomycin 6-phosphate(1+) | intracellular | - | - | -
beta-Lactamhydrolase | beta-lactam + H2O <-> a substituted β-amino acid | intracellular | 3.5.2.6 | MetaCyc_GJHZ_1690_MONOMER or MetaCyc_GJHZ_2437_MONOMER | -
MNXR24206_i | an insertion sequence element IS30 <-> an insertion sequence IS30 with integrated transposon | intracellular | 2.7.7.- | MetaCyc_GJHZ_4177_MONOMER or MetaCyc_GJHZ_4179_MONOMER or MetaCyc_GJHZ_4216_MONOMER or MetaCyc_GJHZ_3980_MONOMER or MetaCyc_GJHZ_3981_MONOMER or MetaCyc_GJHZ_3984_MONOMER or MetaCyc_GJHZ_3985_MONOMER or MetaCyc_GJHZ_3988_MONOMER or MetaCyc_GJHZ_3989_MONOMER or MetaCyc_GJHZ_3991_MONOMER or MetaCyc_GJHZ_4004_MONOMER or MetaCyc_GJHZ_4006_MONOMER or MetaCyc_GJHZ_4033_MONOMER or MetaCyc_GJHZ_4034_MONOMER or MetaCyc_GJHZ_4035_MONOMER or MetaCyc_GJHZ_4044_MONOMER or MetaCyc_GJHZ_4046_MONOMER or MetaCyc_GJHZ_4066_MONOMER or MetaCyc_GJHZ_4068_MONOMER or MetaCyc_GJHZ_4069_MONOMER or MetaCyc_GJHZ_4071_MONOMER or MetaCyc_GJHZ_4073_MONOMER or MetaCyc_GJHZ_4074_MONOMER or MetaCyc_GJHZ_4075_MONOMER or MetaCyc_GJHZ_4126_MONOMER or MetaCyc_GJHZ_4145_MONOMER or MetaCyc_GJHZ_4154_MONOMER or MetaCyc_GJHZ_4156_MONOMER or MetaCyc_GJHZ_178_MONOMER or MetaCyc_GJHZ_638_MONOMER or MetaCyc_GJHZ_639_MONOMER or MetaCyc_GJHZ_640_MONOMER or MetaCyc_GJHZ_641_MONOMER or MetaCyc_GJHZ_650_MONOMER or MetaCyc_GJHZ_733_MONOMER or MetaCyc_GJHZ_750_MONOMER or MetaCyc_GJHZ_801_MONOMER or MetaCyc_GJHZ_802_MONOMER or MetaCyc_GJHZ_1010_MONOMER or MetaCyc_GJHZ_1489_MONOMER or MetaCyc_GJHZ_2178_MONOMER or MetaCyc_GJHZ_2181_MONOMER or MetaCyc_GJHZ_2183_MONOMER or MetaCyc_GJHZ_2184_MONOMER or MetaCyc_GJHZ_2186_MONOMER or MetaCyc_GJHZ_2187_MONOMER or MetaCyc_GJHZ_2201_MONOMER or MetaCyc_GJHZ_2203_MONOMER or MetaCyc_GJHZ_2204_MONOMER or MetaCyc_GJHZ_2206_MONOMER or MetaCyc_GJHZ_2207_MONOMER or MetaCyc_GJHZ_2209_MONOMER or MetaCyc_GJHZ_2210_MONOMER or MetaCyc_GJHZ_2221_MONOMER or MetaCyc_GJHZ_2545_MONOMER or MetaCyc_GJHZ_2547_MONOMER or MetaCyc_GJHZ_2797_MONOMER or MetaCyc_GJHZ_2799_MONOMER or MetaCyc_GJHZ_2801_MONOMER or MetaCyc_GJHZ_2802_MONOMER or MetaCyc_GJHZ_2803_MONOMER or MetaCyc_GJHZ_3049_MONOMER or MetaCyc_GJHZ_3147_MONOMER or MetaCyc_GJHZ_3456_MONOMER or MetaCyc_GJHZ_3459_MONOMER or MetaCyc_GJHZ_3741_MONOMER or MetaCyc_GJHZ_3743_MONOMER or MetaCyc_GJHZ_3744_MONOMER or MetaCyc_GJHZ_3760_MONOMER or MetaCyc_GJHZ_3761_MONOMER | -
MNXR24436_i | trehalose-trans-keto-mono-mycolate + phosphate <-> 6-O-trans-keto-mycolyl-trehalose-6-phosphate + H2O | intracellular | 3.1.3.12 | MetaCyc_GJHZ_785_MONOMER | -
MNXR24190_i | a 3' half-tRNA molecule with a hydroxyl on its 5' end <-> a ligated tRNA | intracellular | 6.5.1.- | MetaCyc_GJHZ_1154_MONOMER | -
MNXR37951_i | H(+) + ADP + (heptosyl)2-Kdo2-lipid A <-> ADP-L-glycero-beta-D-manno-heptose + heptosyl-Kdo2-lipid A | intracellular | 2.-.-.- | MetaCyc_GJHZ_461_MONOMER or MetaCyc_GJHZ_1869_MONOMER or MetaCyc_GJHZ_1870_MONOMER | -
MNXR24433_i | trehalose-cis-methoxy-mono-mycolate + phosphate <-> 6-O-cis-methoxy-mycolyl-trehalose-6-phosphate + H2O | intracellular | 3.1.3.12 | MetaCyc_GJHZ_785_MONOMER | -
MNXR24434_i | trehalose-trans-methoxy-mono-mycolate + phosphate <-> 6-O-trans-methoxy-mycolyl-trehalose-6-phosphate + H2O | intracellular | 3.1.3.12 | MetaCyc_GJHZ_785_MONOMER | -
MNXR63914_i | alpha-lactose <-> beta-(1->6)-galactobiose | intracellular | 3.2.1.- | MetaCyc_GJHZ_1685_MONOMER or MetaCyc_GJHZ_2816_MONOMER or MetaCyc_GJHZ_3248_MONOMER or MetaCyc_GJHZ_3293_MONOMER or MetaCyc_GJHZ_3352_MONOMER or MetaCyc_GJHZ_3748_MONOMER | -
MNXR9193_i | a tRNA pseudouridine32 <-> a tRNA uridine32 | intracellular | 5.4.99.28 | MetaCyc_GJHZ_1559_MONOMER | -
MNXR24216_i | 3-methyladenine + a DNA containing a purinic site <-> a DNA with alkylated adenine + H2O | intracellular | 3.2.2.20 | MetaCyc_GJHZ_18_MONOMER | -
MNXR9197_i | a 23S rRNA pseudouridine2457 <-> a 23S rRNA uridine2457 | intracellular | 5.4.99.20 | MetaCyc_GJHZ_1559_MONOMER | -
MNXR9199_i | a pseudouridine2605 in 23S rRNA <-> a 23S rRNA uridine2605 | intracellular | 5.4.99.22 | MetaCyc_GJHZ_1559_MONOMER | -
MNXR48354_i | a tRNA pseudouridine38-40 <-> a tRNA uridine38-40 | intracellular | 5.4.99.12 | MetaCyc_GJHZ_2776_MONOMER | -
MNXR21745_i | a 23S rRNA pseudouridine955/2504/2580 <-> a 23S rRNA uridine955/2504/2580 | intracellular | 5.4.99.24 | MetaCyc_GJHZ_1559_MONOMER | -
MNXR9198_i | a 23S rRNA pseudouridine2604 <-> a uridine2604 in 23S rRNA | intracellular | 5.4.99.21 | MetaCyc_GJHZ_1559_MONOMER | -
MNXR62606_i | H2O + Asn-tRNA(Asn) <-> 2 H(+) + L-asparagine zwitterion + tRNA(Asn) | intracellular | 3.1.1.29 | MetaCyc_GJHZ_1245_MONOMER | -
MNXR21744_i | a 23S rRNA pseudouridine1911/1915/1917 <-> a 23S rRNA uridine1911/1915/1917 | intracellular | 5.4.99.23 | MetaCyc_GJHZ_1559_MONOMER | -
MNXR4586_i | H(+) + D-ribulose 5-phosphate(2-) + ADP <-> ATP + D-ribulose | intracellular | 2.7.1.16, 2.7.1.47 | - | -
MNXR61873_i | H2O + N-substituted aminoacyl-tRNA <-> an N-substituted amino acid + polynucleotide | intracellular | 3.1.1.29 | MetaCyc_GJHZ_1245_MONOMER | -
MNXR24217_i | a peptidoglycan polymer <-> a peptidoglycan polymer with GlcNAc end + a peptidoglycan polymer with 1,6-anhydromuropeptide end | intracellular | 3.2.1.- | MetaCyc_GJHZ_1534_MONOMER | -
MNXR63871_i | ADP + single-stranded DNA + phosphate <-> a supercoiled duplex DNA + ATP | intracellular | - | MetaCyc_GJHZ_725_MONOMER or MetaCyc_GJHZ_847_MONOMER or MetaCyc_GJHZ_2367_MONOMER | -
MNXR62226_i | glycolaldehyde + 2-amino-6-(hydroxymethyl)-7,8-dihydropteridin-4-ol <-> 7,8-dihydromonapterin | intracellular | 4.1.2.25 | MetaCyc_GJHZ_292_MONOMER | -
MNXR61727_i | H2O + a (1→4)-β-D-xylan <-> xylotetraose | intracellular | 3.2.1.8 | MetaCyc_GJHZ_146_MONOMER or MetaCyc_GJHZ_151_MONOMER or MetaCyc_GJHZ_206_MONOMER or MetaCyc_GJHZ_219_MONOMER or MetaCyc_GJHZ_1925_MONOMER or MetaCyc_GJHZ_2077_MONOMER or MetaCyc_GJHZ_3672_MONOMER or MetaCyc_GJHZ_3674_MONOMER | -
MNXR61705_i | H2O + xylotetraose <-> beta-D-xylose | intracellular | 3.2.1.37 | MetaCyc_GJHZ_147_MONOMER | -
MNXR19906_i | cleaved repressor LexA <-> repressor LexA | intracellular | 3.4.21.88 | MetaCyc_GJHZ_1448_MONOMER | -
MNXR49336_i | peptidylproline (ω = 180) <-> peptidylproline (ω = 0) | intracellular | 5.2.1.8 | MetaCyc_GJHZ_15_MONOMER or MetaCyc_GJHZ_1899_MONOMER or MetaCyc_GJHZ_2023_MONOMER or MetaCyc_GJHZ_1900_MONOMER | -
MNXR20666_i | H2O + a protein-L-tyrosine phosphate <-> a [protein]-L-tyrosine + phosphate | intracellular | 3.1.3.48 | MetaCyc_GJHZ_3084_MONOMER or MetaCyc_GJHZ_3087_MONOMER or MetaCyc_GJHZ_3150_MONOMER or MetaCyc_GJHZ_3670_MONOMER | -
MNXR63868_i | 4-(trimethylammonio)butanoate + L-carnitinyl-CoA <-> (R)-carnitine + gamma-butyrobetainyl-CoA | intracellular | 2.8.3.- | MetaCyc_GJHZ_3446_MONOMER | -
L-carnitine hydro-lyase [4-(trimethylammonio)but-2-enoate-forming] | (R)-carnitine <-> (E)-4-(trimethylammonio)but-2-enoate + H2O | intracellular | 4.2.1.89 | MetaCyc_GJHZ_3446_MONOMER | -
MNXR21669_i | H2O + 5-chloro-4-hydroxy-2-oxopentanoate <-> 5-chloro-5-deoxy-D-ribonate | intracellular | 4.2.1.- | MetaCyc_GJHZ_2401_MONOMER | -
MNXR21666_i | H(+) + 5-chloro-5-deoxy-D-ribonate <-> 5-chloro-5-deoxy-D-ribono-γ-lactone + H2O | intracellular | - | - | -
MNXR61477_i | H2O + an (S)-2-haloacid <-> (R)-2-hydroxyacid + halide | intracellular | 3.8.1.10, 3.8.1.2 | MetaCyc_GJHZ_1042_MONOMER | -
MNXR36757_i | H2O + an (R)-2-haloacid <-> (R)-2-hydroxyacid + halide | intracellular | 3.8.1.11 | MetaCyc_GJHZ_1042_MONOMER | -
MNXR61824_i | H2O + an (S)-2-haloacid <-> a (2S)-2-hydroxycarboxylate + halide | intracellular | 3.8.1.11 | MetaCyc_GJHZ_1042_MONOMER | -
MNXR36960_i | H2O + an (R)-2-haloacid <-> a (2S)-2-hydroxycarboxylate + halide | intracellular | 3.8.1.10, 3.8.1.9 | MetaCyc_GJHZ_1042_MONOMER | -
R07408 | 1-pyrroline + H2O <-> 4-ammoniobutanal | intracellular | 1.4.3.10, 1.5.99.6, 2.6.1.82 | - | -
MNXR62122_i | H(+) + L-xylulose 5-phosphate(2-) + ADP <-> L(or D)-ribulose + ATP | intracellular | 2.7.1.16 | MetaCyc_GJHZ_364_MONOMER | -
MNXR5372_i | H(+) + D-xylulose 5-phosphate(2-) + ADP <-> ATP + D-xylulose | intracellular | 2.7.1.17 | MetaCyc_GJHZ_1020_MONOMER or MetaCyc_GJHZ_2294_MONOMER | -
MNXR32942_i | aldehydo-D-xylose <-> D-xylulose | intracellular | 5.3.1.5 | MetaCyc_GJHZ_1732_MONOMER or MetaCyc_GJHZ_2293_MONOMER | -
MNXR5448_i | H(+) + ADP + L-ribulose 5-phosphate(2-) <-> ATP + L-ribulose | intracellular | 2.7.1.16 | - | -
MNXR5440_i | L-ribulose <-> L-arabinopyranose | intracellular | 5.3.1.4 | MetaCyc_GJHZ_366_MONOMER | -
MNXR61838_i | ATP + double-stranded DNA <-> a negatively supercoiled DNA + ADP + phosphate | intracellular | 5.99.1.3 | MetaCyc_GJHZ_2914_MONOMER or MetaCyc_GJHZ_6_MONOMER or MetaCyc_GJHZ_7_MONOMER or MetaCyc_GJHZ_1592_MONOMER or MetaCyc_GJHZ_1599_MONOMER | -
MNXR20040_i | a negatively supercoiled DNA <-> a relaxed DNA | intracellular | 5.99.1.2 | MetaCyc_GJHZ_2914_MONOMER or MetaCyc_GJHZ_3272_MONOMER | -
RXN-14006 | S-methyl-5-thio-D-ribulose 1-phosphate(2-) <-> 1-methylthio-xylulose 5-phosphate: C6H11O7PS | intracellular | - | - | -
MNXR61714_i | H2O + a (1->5)-α-L-arabinan oligosaccharide <-> beta-L-arabinofuranose | intracellular | 3.2.1.55 | MetaCyc_GJHZ_368_MONOMER or MetaCyc_GJHZ_3421_MONOMER | -
MNXR2316_i | (6R)-5,10-methenyltetrahydrofolate + ADP + phosphate <-> (6S)-5-formyltetrahydrofolate(2-) + ATP | intracellular | 6.3.3.2 | MetaCyc_GJHZ_2702_MONOMER | -
MNXR56429_i | H(+) + serine zwitterion + phosphate <-> H(+) + O-phosphonatooxyserine(2-) + H2O | intracellular | 3.1.3.3 | MetaCyc_GJHZ_1843_MONOMER | -
MNXR20567_i | H(+) + N-acetyl-D-glucosamine 6-phosphate + ADP <-> N-acetyl-beta-D-glucosamine + ATP | intracellular | 2.7.1.59 | MetaCyc_GJHZ_2689_MONOMER | -
MNXR63918_i | H2O + 3-trans,5-cis-tetradecadienoyl-CoA <-> H(+) + CoA + 3-trans,5-cis-tetradecadienoate | intracellular | 3.1.2.- | MetaCyc_GJHZ_2286_MONOMER | -
MNXR2850_i | D-galacturonate <-> D-tagaturonate | intracellular | 5.3.1.12 | MetaCyc_GJHZ_684_MONOMER | -
MNXR24096_i | H(+) + 3-isopropenyl-6-oxoheptanoate <-> 7-hydroxy-4-isopropenyl-7-methyloxepan-2-one | intracellular | 1.14.13.105 | - | -
MNXR20792_i | (S)-4,5-dihydroxypentane-2,3-dione <-> (2S,4S)-2-methyl-2,4-dihydroxydihydrofuran-3-one | intracellular | - | - | -
MNXR20794_i | H2O + (2S,4S)-2-methyl-2,4-dihydroxydihydrofuran-3-one <-> (2S,4S)-2-methyl-2,3,3,4-tetrahydroxytetrahydrofuran | intracellular | - | - | -
MNXR63184_i | 2-acylglycerol <-> a monoacylglycerol | intracellular | - | - | -
MNXR62124_i | (S)-4,5-dihydroxypentane-2,3-dione <-> (2R,4S)-2-methyl-2,4-dihydroxydihydrofuran-3-one | intracellular | - | - | -
MNXR62125_i | H2O + (2R,4S)-2-methyl-2,4-dihydroxydihydrofuran-3-one <-> (2R,4S)-2-methyltetrahydrofuran-2,3,3,4-tetrol | intracellular | - | - | -
MNXR63002_i | 2-Hydroxy-2,4-pentadienoate <-> (3Z)-2-oxopent-3-enoate | intracellular | - | - | -
MNXR20037_i | a cis-Δ3-decenoyl-[acp] <-> a trans-Δ2-decenoyl-[acp] | intracellular | 5.3.3.14 | - | -
MNXR61645_i | double-stranded DNA <-> a 5' phosphodinucleotide + a 5'-phosphooligonucleotide | intracellular | 3.1.21.1 | MetaCyc_GJHZ_1736_MONOMER | -
MNXR63873_i | single-stranded DNA <-> a short RNA Segment | intracellular | 2.7.7.- | MetaCyc_GJHZ_1341_MONOMER or MetaCyc_GJHZ_2230_MONOMER | -
BIOMASS_REACTION | glycine + L-tyrosine zwitterion + L-aspartate(1-) + L-lysinium(1+) + L-threonine zwitterion + L-isoleucine zwitterion + L-leucine zwitterion + L-valine zwitterion + L-argininium(1+) + L-asparagine zwitterion + glutamate(1-) + L-glutamine zwitterion + L-proline + L-histidine zwitterion + L-alanine zwitterion + L-serine + L-cysteine zwitterion + L-methionine zwitterion + L-phenylalanine + L-tryptophan zwitterion + AMP + GMP(3-) + CMP + UMP(2-) + dAMP + dGMP(2-) + dCMP(2-) + dTMP + glycogen + ATP -> ADP + phosphate + biomass | biomass | - | - | -
MNXR63848_i | H2O + beta-D-fructofuranoside <-> beta-D-fructofuranose + beta-D-fructofuranoside | intracellular | 3.2.1.26 | MetaCyc_GJHZ_508_MONOMER or MetaCyc_GJHZ_627_MONOMER or MetaCyc_GJHZ_696_MONOMER or MetaCyc_GJHZ_697_MONOMER or MetaCyc_GJHZ_2120_MONOMER or MetaCyc_GJHZ_3037_MONOMER | -
MNXR19827_i | polypeptide <-> 2 polypeptide | intracellular | 3.4.11.-, 3.4.11.2, 3.4.21.- | MetaCyc_GJHZ_2280_MONOMER | -